Citrate cycle (TCA cycle) in Methanosaeta concilii (strain ATCC 5969 / DSM 3671 / JCM 10134 / NBRC 103675 / OCM 69 / GP-6)
Subsystem of Path2Models BMID000000140970, a genome-scale metabolic model of Methanosaeta concilii (strain ATCC 5969 / DSM 3671 / JCM 10134 / NBRC 103675 / OCM 69 / GP-6). It holds 19 reactions and 22 genes.
The model assigns no subsystems; reactions are grouped by the KEGG pathway of their KEGG reaction, so a group may be only a fragment of its pathway. Arrows are two-way because the pipeline did not curate directions.

1. (S)-malate hydro-lyase (fumarate-forming) (MNXR2338_i), EC 4.2.1.2
   H2O + fumarate(2-) <=> (S)-malate  (intracellular)
   Genes: MCON_RS12620 or MCON_RS12625 or MetaCyc_GHHN_2451_MONOMER or MetaCyc_GHHN_2450_MONOMER

2. (S)-malate:NAD+ oxidoreductase (MNXR3464_i), EC 1.1.1.299, 1.1.1.37, 1.1.1.38
   H(+) + NADH(2-) + oxaloacetate <=> NAD(+) + (S)-malate  (intracellular)

3. enzyme N6-(dihydrolipoyl)lysine:NAD+ oxidoreductase (MNXR60456_i), EC 1.8.1.4
   H(+) + NADH(2-) + Enzyme N6-(lipoyl)lysine <=> dihydrolipoylprotein + NAD(+)  (intracellular)
   Genes: MCON_RS02315 or MCON_RS11290 or MCON_RS11295 or MCON_RS06265 or MCON_RS06270 or MCON_RS06275 or MCON_RS06280

4. succinyl-CoA:enzyme N6-(dihydrolipoyl)lysine S-succinyltransferase (MNXR15076_i), EC 2.3.1.61
   dihydrolipoylprotein + succinyl-CoA(5-) <=> CoA + [Dihydrolipoyllysine-residue succinyltransferase] S-succinyldihydrolipoyllysine  (intracellular)
   Genes: MCON_RS02315 or MCON_RS11290 or MCON_RS11295

5. R03316 (MNXR59473_i), EC 1.2.4.2
   [Dihydrolipoyllysine-residue succinyltransferase] S-succinyldihydrolipoyllysine + Thiamine diphosphate <=> 3-Carboxy-1-hydroxypropyl-ThPP + Enzyme N6-(lipoyl)lysine  (intracellular)
   Genes: MCON_RS02315 or MCON_RS11290 or MCON_RS11295

6. R00621 (MNXR59171_i), EC 1.2.4.2
   2 H(+) + 2-oxoglutarate + Thiamine diphosphate <=> CO(2) + 3-Carboxy-1-hydroxypropyl-ThPP  (intracellular)
   Genes: MCON_RS02315 or MCON_RS11290 or MCON_RS11295

7. pyruvate:ferredoxin 2-oxidoreductase (CoA-acetylating) (MNXR56605_i), EC 1.2.7.-, 1.2.7.1
   H(+) + CO(2) + reduced ferredoxin + acetyl-CoA(4-) <=> CoA + oxidized ferredoxin + pyruvate  (intracellular)
   Genes: MCON_RS06265 or MCON_RS06270 or MCON_RS06275 or MCON_RS06280 or MCON_RS02315 or MetaCyc_GHHN_1237_MONOMER or MetaCyc_GHHN_1238_MONOMER or MetaCyc_GHHN_1239_MONOMER or MetaCyc_GHHN_1236_MONOMER

8. 2-oxoglutarate:ferredoxin oxidoreductase (decarboxylating) (MNXR3972_i), EC 1.2.7.3
   2 H(+) + CO(2) + 2 reduced ferredoxin + succinyl-CoA(5-) <=> CoA + 2 oxidized ferredoxin + 2-oxoglutarate  (intracellular)
   Genes: MCON_RS11290 or MCON_RS11295 or MCON_RS02315

9. Isocitrate:NAD+ oxidoreductase (decarboxylating) (MNXR31728_i), EC 1.1.1.286, 1.1.1.41
   NAD(+) + isocitrate(3-) <=> NADH(2-) + CO(2) + 2-oxoglutarate  (intracellular)
   Genes: MCON_RS05635

10. oxalosuccinate carboxy-lyase (2-oxoglutarate-forming) (MNXR5404_i), EC 1.1.1.41, 1.1.1.42, 4.1.1.-
   H(+) + oxalatosuccinate(3-) <=> CO(2) + 2-oxoglutarate  (intracellular)
   Genes: MCON_RS05635

11. pyruvate:thiamin diphosphate acetaldehydetransferase (decarboxylating) (MNXR59103_i), EC 1.2.4.1, 2.2.1.6, 4.1.1.1
   H(+) + H(+) + pyruvate + Thiamine diphosphate <=> CO(2) + 2-Hydroxyethyl-ThPP  (intracellular)
   Genes: MCON_RS01755 or ilvN or MCON_RS02315 or MCON_RS06265 or MCON_RS06270 or MCON_RS06275 or MCON_RS06280

12. R03270 (MNXR59470_i), EC 1.2.4.1
   H(+) + [Dihydrolipoyllysine-residue acetyltransferase] S-acetyldihydrolipoyllysine + Thiamine diphosphate <=> 2-Hydroxyethyl-ThPP + Enzyme N6-(lipoyl)lysine  (intracellular)
   Genes: MCON_RS02315 or MCON_RS06265 or MCON_RS06270 or MCON_RS06275 or MCON_RS06280

13. ATP:oxaloacetate carboxy-lyase (transphosphorylating;phosphoenolpyruvate-forming) (MNXR4383_i), EC 4.1.1.49
   CO(2) + ADP + phosphoenolpyruvate <=> ATP + oxaloacetate  (intracellular)

14. Pyruvate:carbon-dioxide ligase (ADP-forming) (MNXR4112_i), EC 6.4.1.1
   pyruvate + ATP + bicarbonate <=> H(+) + oxaloacetate + ADP + phosphate  (intracellular)
   Genes: oadA or MetaCyc_GHHN_2199_MONOMER

15. acetyl-CoA:oxaloacetate C-acetyltransferase (thioester-hydrolysing) (MNXR1298_i), EC 2.3.3.1, 2.3.3.3, 4.1.3.7
   H2O + acetyl-CoA(4-) + oxaloacetate <=> H(+) + CoA + citrate  (intracellular)

16. citrate hydro-lyase (cis-aconitate-forming) (MNXR443_i), EC 4.2.1.3, 4.2.1.4
   H2O + cis-aconitate(3-) <=> citrate  (intracellular)
   Genes: MCON_RS01420 or MetaCyc_GHHN_287_MONOMER

17. acetyl-CoA:enzyme N6-(dihydrolipoyl)lysine S-acetyltransferase (MNXR15075_i), EC 2.3.1.12
   dihydrolipoylprotein + acetyl-CoA(4-) <=> CoA + [Dihydrolipoyllysine-residue acetyltransferase] S-acetyldihydrolipoyllysine  (intracellular)
   Genes: MCON_RS02315 or MCON_RS06265 or MCON_RS06270 or MCON_RS06275 or MCON_RS06280

18. isocitrate hydro-lyase (cis-aconitate-forming) (MNXR30609_i), EC 4.2.1.3
   H2O + cis-aconitate(3-) <=> isocitrate(3-)  (intracellular)
   Genes: MCON_RS01420

19. Isocitrate:NADP+ oxidoreductase (MNXR35657_i), EC 1.1.1.42
   H(+) + oxalatosuccinate(3-) + NADPH <=> NADP(+) + isocitrate(3-)  (intracellular)
   Genes: MCON_RS05635